One subsystem of AGORA 1.03 Bifidobacterium breve UCC2003 (NCIMB8807), a genome-scale metabolic model of Bifidobacterium breve UCC2003 (NCIMB8807): 7 reactions and 5 genes.

- apoprotein + Coenzyme A -> acyl carrier protein + proton + adenosine 3,5-bismonophosphate(4-) in the cytosol. acyl-carrier protein synthase (EC 2.7.8.7), no gene assigned.
- 2-Dehydropantoate + proton + Nicotinamide adenine dinucleotide phosphate - reduced <-> Nicotinamide adenine dinucleotide phosphate + (R)-Pantoate in the cytosol. 2 dehydropantoate 2 reductase, encoded by 326426.7.peg.115 or 326426.7.peg.121.
- ATP + (R)-Pantothenate -> D-4-Phosphopantothenate + ADP + proton in the cytosol. Pantothenate Kinase (EC 2.7.1.33), encoded by 326426.7.peg.591.
- D-4-Phosphopantothenate + ATP + L-cysteine -> N-((R)-4-Phosphopantothenoyl)-L-cysteine + AMP + proton + Diphosphate in the cytosol. Phosphopantothenate-Cysteine Ligase (EC 6.3.2, 6.3.2.5), no gene assigned.
- N-((R)-4-Phosphopantothenoyl)-L-cysteine + proton -> carbon dioxide + Pantetheine 4-phosphate in the cytosol. Phosphopantothenoylcysteine Decarboxylase (EC 4.1.1.36), no gene assigned.
- ATP + proton + Pantetheine 4-phosphate -> Dephospho-CoA + Diphosphate in the cytosol. Phosphopantetheine Adenylyltransferase (Ec 2.7.7.3), encoded by 326426.7.peg.449.
- ATP + Dephospho-CoA -> ADP + Coenzyme A + proton in the cytosol. Dephospho Coenzyme A Kinase (EC 2.7.1.24), encoded by 326426.7.peg.836.

Subsystem: CoA synthesis